# Histidine metabolism - Chryseobacterium sp. POL2
KEGG pathway chrp00340
Organism: Chryseobacterium sp. POL2 (Prokaryotes > Bacteria > Bacteroidota > Chryseobacterium)
The steps and any description are KEGG's general ones. This genome's genes are matched to them by orthology.
Only part of this genome's gene assignments is listed here.
Class: Metabolism > Amino acid metabolism

[Reactions]
- L-Histidine => Urocanate. L-Histidine <=> Urocanate + Ammonia (R01168, EC 4.3.1.3). Catalysed by histidine ammonia-lyase: hutH (G6R40_12565).
- N-Formimino-L-glutamate => L-Glutamate. N-Formimino-L-glutamate + H2O <=> L-Glutamate + Formamide (R02285, EC 3.5.3.8). Catalysed by formiminoglutamase: hutG (G6R40_09175).

[Modules complete in this genome]
- Histidine degradation, histidine => N-formiminoglutamate => glutamate (M00045)
